One subsystem of The Consensus Genome-Scale Metabolic Model of Yeast (hongzhonglu/digital_cell_course), a genome-scale metabolic model of Saccharomyces cerevisiae S288C: 10 reactions and 23 genes.

1. 1,3-beta-glucan synthase, EC 2.4.1.34
   UDP-D-glucose [cytoplasm] -> (1->3)-beta-D-glucan [cell envelope] + H+ [cytoplasm] + UDP [cytoplasm]
   Genes: (RHO1 [YPR165W] and FKS1 [YLR342W]) or (RHO1 [YPR165W] and GSC2 [YGR032W]) or (RHO1 [YPR165W] and FKS3 [YMR306W])
   Evidence: PMID 7649185
   Note: MetaNetX ID curated (PR #220)

2. 1,6-beta-glucan synthase
   UDP-D-glucose [cytoplasm] -> (1->6)-beta-D-glucan [cell envelope] + H+ [cytoplasm] + UDP [cytoplasm]
   Genes: SKN1 [YGR143W] or KRE6 [YPR159W]
   Evidence: PMID 8321211

3. alpha,alpha-trehalase, EC 3.2.1.28
   H2O + trehalose -> 2 D-glucose  (vacuole)
   Genes: ATH1 [YPR026W] or NTH2 [YBR001C]

4. alpha,alpha-trehalose-phosphate synthase (UDP-forming), EC 2.4.1.15, 3.1.3.12
   D-glucose 6-phosphate + UDP-D-glucose -> alpha,alpha-trehalose 6-phosphate + H+ + UDP  (cytoplasm)
   Genes: (TPS1 [YBR126C] and TPS2 [YDR074W] and TSL1 [YML100W]) or (TPS1 [YBR126C] and TPS2 [YDR074W] and TPS3 [YMR261C])
   Evidence: PMID 21623372
   Note: MetaNetX ID curated (PR #220)

5. trehalose-phosphatase, EC 2.4.1.15, 3.1.3.12
   alpha,alpha-trehalose 6-phosphate + H2O -> phosphate + trehalose  (cytoplasm)
   Genes: (TPS1 [YBR126C] and TPS2 [YDR074W] and TSL1 [YML100W]) or (TPS1 [YBR126C] and TPS2 [YDR074W] and TPS3 [YMR261C])
   Evidence: PMID 21623372

6. alpha,alpha-trehalase, EC 3.2.1.28
   H2O + trehalose -> 2 D-glucose  (cytoplasm)
   Genes: NTH1 [YDR001C]
   Evidence: PMID 8764988

7. exo-1,3-beta-glucan glucohydrase, EC 3.2.1.58, 3.2.1.6
   (1->3)-beta-D-glucan + H2O -> D-glucose  (extracellular)
   Genes: EXG2 [YDR261C] or BGL2 [YGR282C] or EXG1 [YLR300W] or DSE4 [YNR067C] or SPR1 [YOR190W]
   Evidence: PMID 8458852

8. glycogen (starch) synthase, EC 2.4.1.11, 2.4.1.186
   UDP-D-glucose -> glycogen + H+ + UDP  (cytoplasm)
   Genes: (GSY1 [YFR015C] and GLG2 [YJL137C]) or (GSY1 [YFR015C] and GLG1 [YKR058W]) or (GLG2 [YJL137C] and GSY2 [YLR258W]) or (GLG1 [YKR058W] and GSY2 [YLR258W])
   Evidence: PMID 8900126
   Note: MetaNetX ID curated (PR #220) | model.S(610,399) curated (PR #222)

9. glucan 1,4-alpha-glucosidase, EC 2.4.1.25, 3.2.1.33
   glycogen + H2O -> D-glucose  (cytoplasm)
   Genes: GDB1 [YPR184W]
   Evidence: PMID 11094287

10. alpha-glucosidase, EC 3.2.1.20
   H2O + 6-O-alpha-D-glucopyranosyl-D-fructofuranose -> D-fructose + D-glucose  (cytoplasm)
   Note: added after the Biolog update (PR #149); sabiork:11700;6-O-alpha-D-glucopyranosyl-D-fructofuranose_C Source

Genes: RHO1, FKS1, GSC2, FKS3, SKN1, KRE6, ATH1, NTH2, NTH1, TPS1, TPS2, TSL1, TPS3, EXG2, BGL2, EXG1, DSE4, SPR1, GDB1, GSY1, GLG2, GLG1, GSY2

Subsystem: Starch and sucrose metabolism